One subsystem of Automatically generated from KEGG database (SysBioChalmers/RAVEN), a genome-scale metabolic model of an organism or community that the file does not name: 68 reactions.

- (+)-Bornyl-diphosphate ⇌ Geranyldiphosphate. (+)-bornyl-diphosphate lyase (decyclizing) (EC 5.5.1.8), no gene assigned.
- H2O + Geranyldiphosphate ⇌ PPi + Fenchyl alcohol. geranyl-diphosphate diphosphate-lyase [cyclizing, (-)-endo-fenchol-forming] (EC 4.2.3.10), no gene assigned.
- H2O + Geranyldiphosphate ⇌ PPi + Sabinene hydrate. geranyl-diphosphate diphosphate-lyase (cyclizing, sabinene-hydrate-forming) (EC 4.2.3.11), no gene assigned.
- Geranyldiphosphate ⇌ PPi + Myrcene. geranyldiphosphate diphosphate-lyase (myrcene-forming) (EC 4.2.3.15), no gene assigned.
- (+)-Linalool ⇌ H2O + Myrcene. (+)-linalool hydro-lyase (myrcene-forming) (EC 4.2.1.127), no gene assigned.
- O2 + Reduced flavoprotein + Myrcene ⇌ H2O + Oxidized flavoprotein + C20943. myrcene,NADPH---hemoprotein reductase:O2 oxidoreductase (hydroxylating) (EC 1.14.14.31), no gene assigned.
- O2 + Limonene + Reduced flavoprotein ⇌ H2O + (-)-trans-Carveol + Oxidized flavoprotein. (S)-limonene,[reduced NADPH---hemoprotein reductase]:oxygen oxidoreductase (6-hydroxylating) (EC 1.14.14.51), no gene assigned.
- NADP + (-)-trans-Carveol ⇌ NADPH + H+ + Carvol. (-)-trans-carveol:NADP+ oxidoreductase (EC 1.1.1.243), no gene assigned.
- O2 + Limonene + Reduced flavoprotein ⇌ H2O + (-)-trans-Isopiperitenol + Oxidized flavoprotein. (S)-limonene,[reduced NADPH---hemoprotein reductase]:oxygen oxidoreductase (3-hydroxylating) (EC 1.14.14.99), no gene assigned.
- NAD + (-)-trans-Isopiperitenol ⇌ NADH + H+ + (-)-(4R)-Isopiperitenone. (-)-trans-isopiperitenol:NAD+ oxidoreductase (EC 1.1.1.223), no gene assigned.
- NADPH + H+ + (-)-(4R)-Isopiperitenone ⇌ NADP + (+)-cis-Isopulegone. (+)-cis-isopulegone:NADP+ oxidoreductase (EC 1.3.1.82), no gene assigned.
- (+)-cis-Isopulegone ⇌ Pulegone. (+)-cis-isopulegone isomerase, no gene assigned. Incomplete reaction
- NADPH + H+ + Pulegone ⇌ NADP + l-Menthone. (-)-menthone:NADP+ oxidoreductase (EC 1.3.1.81), no gene assigned.
- NADP + L-Menthol ⇌ NADPH + H+ + l-Menthone. (-)-menthol:NADP+ oxidoreductase (EC 1.1.1.207), no gene assigned.
- NADP + (+)-Neomenthol ⇌ NADPH + H+ + l-Menthone. (+)-neomenthol:NADP+ oxidoreductase (EC 1.1.1.208), no gene assigned.
- NADPH + O2 + H+ + l-Menthone ⇌ H2O + NADP + Mentholactone. (-)-menthone,NADPH:oxygen oxidoreductase (EC 1.14.13.105), no gene assigned.
- NADPH + H+ + Pulegone ⇌ NADP + (+)-Isomenthone. (+)-pulegone reductase (EC 1.3.1.81), no gene assigned.
- O2 + Reduced flavoprotein + Pulegone ⇌ 2 H2O + Oxidized flavoprotein + (+)-Menthofuran. (+)-pulegone,[reduced NADPH---hemoprotein reductase]:oxygen oxidoreductase (9-hydroxylating) (EC 1.14.14.143), no gene assigned.
- O2 + Limonene + Reduced flavoprotein ⇌ H2O + Perillyl alcohol + Oxidized flavoprotein. (S)-limonene,[reduced NADPH---hemoprotein reductase]:oxygen oxidoreductase (7-hydroxylating) (EC 1.14.14.52), no gene assigned.
- O2 + Loganin + Reduced flavoprotein ⇌ 2 H2O + Secologanin + Oxidized flavoprotein. loganin,[reduced NADPH---hemoprotein reductase]:oxygen oxidoreductase (ring-cleaving) (EC 1.14.19.62), no gene assigned.
- S-Adenosyl-L-methionine + Secologanate ⇌ S-Adenosyl-homocysteine + Secologanin. S-adenosyl-L-methionine:secologanate 11-O-methyltransferase (EC 2.1.1.50), no gene assigned.
- S-Adenosyl-L-methionine + Loganate ⇌ S-Adenosyl-homocysteine + Loganin. S-adenosyl-L-methionine:loganate 11-O-methyltransferase (EC 2.1.1.50), no gene assigned.
- O2 + Reduced flavoprotein + Deoxyloganin ⇌ H2O + Loganin + Oxidized flavoprotein. 7-deoxyloganin,[reduced NADPH---hemoprotein reductase]:oxygen oxidoreductase (7alpha-hydroxylating) (EC 1.14.14.85), no gene assigned.
- O2 + Reduced flavoprotein + 7-Deoxyloganate ⇌ H2O + Loganate + Oxidized flavoprotein. 7-deoxyloganate,[reduced NADPH---hemoprotein reductase]:oxygen oxidoreductase (7alpha-hydroxylating) (EC 1.14.14.85), no gene assigned.
- O2 + Loganate + Reduced flavoprotein ⇌ 2 H2O + Secologanate + Oxidized flavoprotein. loganate,[reduced NADPH---hemoprotein reductase]:oxygen oxidoreductase (ring-cleaving) (EC 1.14.19.62), no gene assigned.
- O2 + Reduced flavoprotein + (+)-Limonene ⇌ H2O + Oxidized flavoprotein + (+)-trans-Carveol. (R)-limonene,[reduced NADPH---hemoprotein reductase]:oxygen oxidoreductase (6-hydroxylating) (EC 1.14.14.53), no gene assigned.
- O2 + Geraniol + Reduced flavoprotein ⇌ H2O + Oxidized flavoprotein + 8-Hydroxygeraniol. geraniol,[reduced NADPH---hemoprotein reductase]:oxygen oxidoreductase (8-hydroxylating) (EC 1.14.14.83), no gene assigned.
- O2 + Reduced flavoprotein + (+)-Linalool ⇌ H2O + Oxidized flavoprotein + (E)-3,7-Dimethylocta-1,6-diene-3,8-diol. (+)-linalool,[reduced NADPH---hemoprotein reductase]:oxygen oxidoreductase (8-hydroxylating) (EC 1.14.14.84), no gene assigned.
- O2 + Reduced flavoprotein + (-)-3,7-dimethyl-1,6-octadien-3-ol ⇌ H2O + Oxidized flavoprotein + (E)-3,7-Dimethylocta-1,6-diene-3,8-diol. (-)-linalool,[reduced NADPH---hemoprotein reductase]:oxygen oxidoreductase (8-hydroxylating) (EC 1.14.14.84), no gene assigned.
- O2 + Reduced flavoprotein + (E)-3,7-Dimethylocta-1,6-diene-3,8-diol ⇌ 2 H2O + Oxidized flavoprotein + (2E)-6-hydroxy-2,6-dimethylocta-2,7-dienal. 8-hydroxylinalool,[reduced NADPH---hemoprotein reductase]:oxygen 8-oxidoreductase (EC 1.14.14.84), no gene assigned.
- O2 + Reduced flavoprotein + Iridotrial ⇌ H2O + Oxidized flavoprotein + (1R,4aS,7S,7aR)-1-hydroxy-7-methyl-1,4a,5,6,7,7a-hexahydrocyclopenta[c]pyran-4-carboxylate. iridotrial,[reduced NADPH---hemoprotein reductase]:oxygen oxidoreductase (EC 1.14.14.161), no gene assigned.
- O2 + Reduced flavoprotein + (+)-cis-trans-nepetalactol ⇌ H2O + Oxidized flavoprotein + C22014. (+)-cis,trans-nepetalactol,[reduced NADPH---hemoprotein reductase]:oxygen oxidoreductase (EC 1.14.14.161), no gene assigned.
- O2 + Reduced flavoprotein + C22014 ⇌ 2 H2O + Oxidized flavoprotein + Iridotrial. 7-deoxyloganetic alcohol,[reduced NADPH---hemoprotein reductase]:oxygen oxidoreductase (EC 1.14.14.161), no gene assigned.
- Iridotrial ⇌ 7-Deoxyloganetin. rxn03450, no gene assigned. Incomplete reaction
- UDP-glucose + 7-Deoxyloganetin ⇌ UDP + Deoxyloganin. UDP-alpha-D-glucose:7-deoxyloganetin O-D-glucosyltransferase (EC 2.4.1.324), no gene assigned.
- UDP-glucose + (1R,4aS,7S,7aR)-1-hydroxy-7-methyl-1,4a,5,6,7,7a-hexahydrocyclopenta[c]pyran-4-carboxylate ⇌ UDP + 7-Deoxyloganate. UDP-alpha-D-glucose:7-deoxyloganetate O-D-glucosyltransferase (EC 2.4.1.323), no gene assigned.
- 2 NADP + 8-Hydroxygeraniol ⇌ 2 NADPH + 2 H+ + 8-Oxogeranial. (6E)-8-hydroxygeraniol:NADP+ oxidoreductase (EC 1.1.1.324), no gene assigned.
- NADH + H+ + 8-Oxogeranial ⇌ NAD + C22225. (S)-8-oxocitronellyl enol:NAD+ oxidoreductase (EC 1.3.1.122), no gene assigned.
- NADPH + H+ + 8-Oxogeranial ⇌ NADP + C22225. (S)-8-oxocitronellyl enol:NADP+ oxidoreductase (EC 1.3.1.122), no gene assigned.
- C22225 ⇌ (+)-cis-trans-nepetalactol. (S)-8-oxocitronellyl enol cyclase [(+)-cis,trans-nepetalactol-forming] (EC 5.5.1.34), no gene assigned.
- NAD + (+)-trans-Carveol ⇌ NADH + H+ + (+)-(4S)-carvone. (+)-trans-carveol: NAD+ oxidoreductase (EC 1.1.1.275), no gene assigned.
- Loganate ⇌ 10-Deoxygeniposidic acid. rxn04127, no gene assigned. Incomplete reaction
- 10-Deoxygeniposidic acid ⇌ Geniposidic acid. rxn04128, no gene assigned. Incomplete reaction
- Geniposidic acid ⇌ Asperuloside. rxn04129, no gene assigned. Incomplete reaction
- Secologanin ⇌ Gentiopicrin. rxn12143, no gene assigned. Incomplete reaction
- NAD + C20943 ⇌ NADH + H+ + C20944. (R)-ipsdienol:NAD+ oxidoreductase (EC 1.1.1.386), no gene assigned.
- NADP + C20943 ⇌ NADPH + H+ + C20944. (R)-ipsdienol:NADP+ oxidoreductase (EC 1.1.1.386), no gene assigned.
- Geranyldiphosphate ⇌ PPi + Limonene. geranyl-diphosphate diphosphate-lyase [cyclizing; (4S)-limonene-forming] (EC 4.2.3.16), no gene assigned.
- Geranyldiphosphate ⇌ PPi + alpha-Pinene. geranyl-diphosphate diphosphate-lyase [cyclizing, (-)-alpha-pinene-forming] (EC 4.2.3.119), no gene assigned.
- Geranyldiphosphate ⇌ PPi + beta-Pinene. geranyl-diphosphate diphosphate-lyase [cyclizing, (-)-beta-pinene-forming] (EC 4.2.3.120), no gene assigned.
- Geranyldiphosphate ⇌ PPi + (+)-Limonene. geranyldiphosphate diphosphate lyase [(+)-(R)-limonene-forming] (EC 4.2.3.20), no gene assigned.
- H2O + Geranyldiphosphate ⇌ PPi + (L)-alpha-Terpineol. geranyl-diphosphate diphosphate-lyase [cyclizing, (-)-alpha-terpineol-forming] (EC 4.2.3.108, 4.2.3.111), no gene assigned.
- (L)-alpha-Terpineol ⇌ 1,8-Cineol. rxn04284 (EC 4.2.3.108), no gene assigned.
- O2 + Reduced flavodoxin + 1,8-Cineol ⇌ H2O + Oxidized flavodoxin + 6-endo-Hydroxycineole. 1,8-cineole,[reduced flavodoxin]:oxygen oxidoreductase (2-endo-hydroxylating) (EC 1.14.14.133), no gene assigned.
- NAD + 6-endo-Hydroxycineole ⇌ NADH + H+ + 6-Oxocineole. 6-endo-hydroxycineole:NAD+ 6-oxidoreductase (EC 1.1.1.241), no gene assigned.
- NADPH + O2 + H+ + 6-Oxocineole ⇌ H2O + NADP + 1,6,6-Trimethyl-2,7-dioxabicyclo[3.2.2]nonan-3-one. 6-oxocineole,NADPH:oxygen oxidoreductase (EC 1.14.13.51), no gene assigned.
- 1,6,6-Trimethyl-2,7-dioxabicyclo[3.2.2]nonan-3-one ⇌ 4,5-Dihydro-5,5-dimethyl-4-(3-oxobutyl)furan-2(3H)-one. rxn11611, no gene assigned. Spontaneous reaction
- H2O + Geranyldiphosphate ⇌ PPi + (+)-Linalool. geranyl-diphosphate diphosphate-lyase [(3S)-linalool-forming] (EC 4.2.3.25), no gene assigned.
- Geraniol ⇌ (+)-Linalool. geraniol hydroxymutase (EC 5.4.4.4), no gene assigned.
- H2O + Geranyldiphosphate ⇌ PPi + (-)-3,7-dimethyl-1,6-octadien-3-ol. geranyl-diphosphate diphosphate-lyase [(3R)-linalool-forming] (EC 4.2.3.26), no gene assigned.
- H2O + Geranyldiphosphate ⇌ PPi + Geraniol. geranyl-diphosphate diphosphohydrolase (EC 3.1.7.3, 3.1.7.11), no gene assigned.
- H2O + C21203 ⇌ Phosphate + Geraniol. geranyl-phosphate phosphohydrolase, no gene assigned.
- Geranyldiphosphate ⇌ PPi + (+)-3-Carene. geranyl-diphosphate diphosphate-lyase [cyclizing, (+)-car-3-ene-forming] (EC 4.2.3.107), no gene assigned.
- Geranyldiphosphate ⇌ PPi + (+)-Camphene. geranyl-diphosphate diphosphate-lyase [cyclizing, (+)-camphene-forming] (EC 4.2.3.116), no gene assigned.
- Geranyldiphosphate ⇌ PPi + (-)-(1S,4R)-camphene. geranyl-diphosphate diphosphate-lyase [cyclizing, (-)-camphene-forming] (EC 4.2.3.117), no gene assigned.
- H2O + Geranyldiphosphate ⇌ Phosphate + C21203. geranyl-diphosphate phosphohydrolase (EC 3.6.1.68), no gene assigned.
- H2O + (+)-Bornyl-diphosphate ⇌ PPi + d-Borneol. monoterpenyl-diphosphate pyrophosphohydrolase (EC 3.1.7.3), no gene assigned.
- NAD + d-Borneol ⇌ NADH + H+ + D-Camphor. (+)-borneol:NAD+ oxidoreductase (EC 1.1.1.198), no gene assigned.

Subsystem: Monoterpenoid biosynthesis